Pantothenate and CoA biosynthesis - Streptococcus agalactiae NGBS061
KEGG pathway sage00770
Organism: Streptococcus agalactiae NGBS061 (Prokaryotes > Bacteria > Bacilli > Streptococcus)
The steps and any description are KEGG's general ones. This genome's genes are matched to them by orthology.
Class: Metabolism > Metabolism of cofactors and vitamins

Coenzyme A biosynthesis, pantothenate => CoA (module M00120, complete in this genome):
(1) Pantothenate => D-4'-Phosphopantothenate. ATP + Pantothenate <=> ADP + D-4'-Phosphopantothenate (R03018, EC 2.7.1.33). Catalysed by type I pantothenate kinase: EN72_05345.
(2) D-4'-Phosphopantothenate => (R)-4'-Phosphopantothenoyl-L-cysteine. CTP + D-4'-Phosphopantothenate + L-Cysteine <=> CMP + Diphosphate + (R)-4'-Phosphopantothenoyl-L-cysteine (R04231, EC 6.3.2.5). Catalysed by phosphopantothenate---cysteine ligase (CTP): EN72_05940.
(3) (R)-4'-Phosphopantothenoyl-L-cysteine => Pantetheine 4'-phosphate. (R)-4'-Phosphopantothenoyl-L-cysteine <=> Pantetheine 4'-phosphate + CO2 (R03269, EC 4.1.1.36). Catalysed by phosphopantothenoylcysteine decarboxylase: EN72_05945.
(4) Pantetheine 4'-phosphate <=> Dephospho-CoA. ATP + Pantetheine 4'-phosphate <=> Diphosphate + Dephospho-CoA (R03035, EC 2.7.7.3). Catalysed by pantetheine-phosphate adenylyltransferase: EN72_02660.
(5) Dephospho-CoA => CoA. ATP + Dephospho-CoA <=> ADP + CoA (R00130, EC 2.7.1.24). Catalysed by dephospho-CoA kinase: EN72_08200.

Further reactions:
2-Dehydropantoate <=> (R)-Pantoate. (R)-Pantoate + NADP+ <=> 2-Dehydropantoate + NADPH + H+ (R02472, EC 1.1.1.169). Catalysed by 2-dehydropantoate 2-reductase: EN72_07515.
L-Valine <=> 3-Methyl-2-oxobutanoic acid. L-Valine + 2-Oxoglutarate <=> 3-Methyl-2-oxobutanoic acid + L-Glutamate (R01214, EC 2.6.1.42). Catalysed by branched-chain amino acid aminotransferase: EN72_06410.
CoA + Apo-[acyl-carrier protein] => Acyl-carrier protein + Adenosine 3',5'-bisphosphate. CoA + Apo-[acyl-carrier protein] <=> Adenosine 3',5'-bisphosphate + Acyl-carrier protein (R01625, EC 2.7.8.7). Catalysed by holo-[acyl-carrier protein] synthase: EN72_09100.
Pyruvate => (S)-2-Acetolactate. (S)-2-Acetolactate + CO2 <=> 2 Pyruvate (R00226, EC 2.2.1.6). Catalysed by acetolactate synthase I/II/III large subunit: EN72_06605.
Pantetheine => Pantetheine 4'-phosphate. ATP + Pantetheine <=> ADP + Pantetheine 4'-phosphate (R02971, EC 2.7.1.33). Catalysed by type I pantothenate kinase: EN72_05345.
N-((R)-Pantothenoyl)-L-cysteine => (R)-4'-Phosphopantothenoyl-L-cysteine. ATP + N-((R)-Pantothenoyl)-L-cysteine <=> ADP + (R)-4'-Phosphopantothenoyl-L-cysteine (R04391, EC 2.7.1.33). Catalysed by type I pantothenate kinase: EN72_05345.

Modules complete in this genome:
Coenzyme A biosynthesis, pantothenate => CoA (M00120)
